Metabolic pathways - Klebsiella pneumoniae subsp. pneumoniae KPNIH31 (part 1 of 12)
KEGG pathway kpy01100
Organism: Klebsiella pneumoniae subsp. pneumoniae KPNIH31 (Prokaryotes > Bacteria > Enterobacteria > Klebsiella)
The steps and any description are KEGG's general ones. This genome's genes are matched to them by orthology.
Class: Pathway map

Fatty acid biosynthesis, elongation (module M00083, complete in this genome):
Step 1: Acetyl-[acyl-carrier protein] + Malonyl-[acyl-carrier protein] <=> Acetoacetyl-[acp]. Acetyl-[acyl-carrier protein] + Malonyl-[acyl-carrier protein] <=> Acetoacetyl-[acp] + CO2 + Acyl-carrier protein (R04355, EC 2.3.1.179, 2.3.1.41). Catalysed by 3-oxoacyl-[acyl-carrier-protein] synthase I: KPNIH31_18055; 3-oxoacyl-[acyl-carrier-protein] synthase II: KPNIH31_09750, KPNIH31_13025.
Step 2: Acetoacetyl-[acp] <=> (3R)-3-Hydroxybutanoyl-[acyl-carrier protein]. (3R)-3-Hydroxybutanoyl-[acyl-carrier protein] + NADP+ <=> Acetoacetyl-[acp] + NADPH + H+ (R04533, EC 1.1.1.100). Catalysed by 3-oxoacyl-[acyl-carrier protein] reductase: KPNIH31_02825, KPNIH31_07350, fabG (KPNIH31_09740), KPNIH31_12660.
Step 3: (3R)-3-Hydroxybutanoyl-[acyl-carrier protein] <=> But-2-enoyl-[acyl-carrier protein]. (3R)-3-Hydroxybutanoyl-[acyl-carrier protein] <=> But-2-enoyl-[acyl-carrier protein] + H2O (R04428, EC 4.2.1.59). Catalysed by 3-hydroxyacyl-[acyl-carrier protein] dehydratase / trans-2-decenoyl-[acyl-carrier protein] isomerase: KPNIH31_09210; 3-hydroxyacyl-[acyl-carrier-protein] dehydratase: KPNIH31_03185.
Step 4: But-2-enoyl-[acyl-carrier protein] <=> Butyryl-[acp]. Butyryl-[acp] + NAD+ <=> But-2-enoyl-[acyl-carrier protein] + NADH + H+ (R04429, EC 1.3.1.9). Catalysed by enoyl-[acyl-carrier protein] reductase I: KPNIH31_10815. Alternatively: Butyryl-[acp] + NADP+ <=> But-2-enoyl-[acyl-carrier protein] + NADPH + H+ (R04430, EC 1.3.1.10). Catalysed by enoyl-[acyl-carrier protein] reductase I: KPNIH31_10815.
Step 5: Butyryl-[acp] + Malonyl-[acyl-carrier protein] <=> 3-Oxohexanoyl-[acp]. Butyryl-[acp] + Malonyl-[acyl-carrier protein] <=> 3-Oxohexanoyl-[acp] + CO2 + Acyl-carrier protein (R04952, EC 2.3.1.179, 2.3.1.41). Catalysed by 3-oxoacyl-[acyl-carrier-protein] synthase I: KPNIH31_18055; 3-oxoacyl-[acyl-carrier-protein] synthase II: KPNIH31_09750, KPNIH31_13025.
Step 6: 3-Oxohexanoyl-[acp] <=> (3R)-3-Hydroxyhexanoyl-[acyl-carrier protein]. (3R)-3-Hydroxyhexanoyl-[acyl-carrier protein] + NADP+ <=> 3-Oxohexanoyl-[acp] + NADPH + H+ (R04953, EC 1.1.1.100). Catalysed by 3-oxoacyl-[acyl-carrier protein] reductase: KPNIH31_02825, KPNIH31_07350, fabG, KPNIH31_12660.
Step 7: (3R)-3-Hydroxyhexanoyl-[acyl-carrier protein] <=> trans-Hex-2-enoyl-[acp]. (3R)-3-Hydroxyhexanoyl-[acyl-carrier protein] <=> trans-Hex-2-enoyl-[acp] + H2O (R04954, EC 4.2.1.59). Catalysed by 3-hydroxyacyl-[acyl-carrier protein] dehydratase / trans-2-decenoyl-[acyl-carrier protein] isomerase: KPNIH31_09210; 3-hydroxyacyl-[acyl-carrier-protein] dehydratase: KPNIH31_03185.
Step 8: trans-Hex-2-enoyl-[acp] <=> Hexanoyl-[acp]. Hexanoyl-[acp] + NAD+ <=> trans-Hex-2-enoyl-[acp] + NADH + H+ (R04955, EC 1.3.1.9). Catalysed by enoyl-[acyl-carrier protein] reductase I: KPNIH31_10815. Alternatively: Hexanoyl-[acp] + NADP+ <=> trans-Hex-2-enoyl-[acp] + NADPH + H+ (R04956, EC 1.3.1.10). Catalysed by enoyl-[acyl-carrier protein] reductase I: KPNIH31_10815.
Step 9: Hexanoyl-[acp] + Malonyl-[acyl-carrier protein] <=> 3-Oxooctanoyl-[acp]. Hexanoyl-[acp] + Malonyl-[acyl-carrier protein] <=> 3-Oxooctanoyl-[acp] + CO2 + Acyl-carrier protein (R04957, EC 2.3.1.179, 2.3.1.41). Catalysed by 3-oxoacyl-[acyl-carrier-protein] synthase I: KPNIH31_18055; 3-oxoacyl-[acyl-carrier-protein] synthase II: KPNIH31_09750, KPNIH31_13025.
Step 10: 3-Oxooctanoyl-[acp] <=> (3R)-3-Hydroxyoctanoyl-[acyl-carrier protein]. (3R)-3-Hydroxyoctanoyl-[acyl-carrier protein] + NADP+ <=> 3-Oxooctanoyl-[acp] + NADPH + H+ (R04536, EC 1.1.1.100). Catalysed by 3-oxoacyl-[acyl-carrier protein] reductase: KPNIH31_02825, KPNIH31_07350, fabG, KPNIH31_12660.
Step 11: (3R)-3-Hydroxyoctanoyl-[acyl-carrier protein] <=> trans-Oct-2-enoyl-[acp]. (3R)-3-Hydroxyoctanoyl-[acyl-carrier protein] <=> trans-Oct-2-enoyl-[acp] + H2O (R04537, EC 4.2.1.59). Catalysed by 3-hydroxyacyl-[acyl-carrier protein] dehydratase / trans-2-decenoyl-[acyl-carrier protein] isomerase: KPNIH31_09210; 3-hydroxyacyl-[acyl-carrier-protein] dehydratase: KPNIH31_03185.
Step 12: trans-Oct-2-enoyl-[acp] <=> Octanoyl-[acp]. Octanoyl-[acp] + NAD+ <=> trans-Oct-2-enoyl-[acp] + NADH + H+ (R04958, EC 1.3.1.9). Catalysed by enoyl-[acyl-carrier protein] reductase I: KPNIH31_10815. Alternatively: Octanoyl-[acp] + NADP+ <=> trans-Oct-2-enoyl-[acp] + NADPH + H+ (R04959, EC 1.3.1.10). Catalysed by enoyl-[acyl-carrier protein] reductase I: KPNIH31_10815.
Step 13: Octanoyl-[acp] + Malonyl-[acyl-carrier protein] <=> 3-Oxodecanoyl-[acp]. Octanoyl-[acp] + Malonyl-[acyl-carrier protein] <=> 3-Oxodecanoyl-[acp] + CO2 + Acyl-carrier protein (R04960, EC 2.3.1.179, 2.3.1.41). Catalysed by 3-oxoacyl-[acyl-carrier-protein] synthase I: KPNIH31_18055; 3-oxoacyl-[acyl-carrier-protein] synthase II: KPNIH31_09750, KPNIH31_13025.
Step 14: 3-Oxodecanoyl-[acp] <=> (3R)-3-Hydroxydecanoyl-[acyl-carrier protein]. (3R)-3-Hydroxydecanoyl-[acyl-carrier protein] + NADP+ <=> 3-Oxodecanoyl-[acp] + NADPH (R04534, EC 1.1.1.100). Catalysed by 3-oxoacyl-[acyl-carrier protein] reductase: KPNIH31_02825, KPNIH31_07350, fabG, KPNIH31_12660.
Step 15: (3R)-3-Hydroxydecanoyl-[acyl-carrier protein] <=> trans-Dec-2-enoyl-[acp]. (3R)-3-Hydroxydecanoyl-[acyl-carrier protein] <=> trans-Dec-2-enoyl-[acp] + H2O (R04535, EC 4.2.1.59). Catalysed by 3-hydroxyacyl-[acyl-carrier protein] dehydratase / trans-2-decenoyl-[acyl-carrier protein] isomerase: KPNIH31_09210; 3-hydroxyacyl-[acyl-carrier-protein] dehydratase: KPNIH31_03185.
Step 16: trans-Dec-2-enoyl-[acp] <=> Decanoyl-[acp]. Decanoyl-[acp] + NAD+ <=> trans-Dec-2-enoyl-[acp] + NADH + H+ (R04961, EC 1.3.1.9). Catalysed by enoyl-[acyl-carrier protein] reductase I: KPNIH31_10815. Alternatively: Decanoyl-[acp] + NADP+ <=> trans-Dec-2-enoyl-[acp] + NADPH + H+ (R04962, EC 1.3.1.10). Catalysed by enoyl-[acyl-carrier protein] reductase I: KPNIH31_10815.
Step 17: Decanoyl-[acp] + Malonyl-[acyl-carrier protein] <=> 3-Oxododecanoyl-[acp]. Decanoyl-[acp] + Malonyl-[acyl-carrier protein] <=> 3-Oxododecanoyl-[acp] + CO2 + Acyl-carrier protein (R04963, EC 2.3.1.179, 2.3.1.41). Catalysed by 3-oxoacyl-[acyl-carrier-protein] synthase I: KPNIH31_18055; 3-oxoacyl-[acyl-carrier-protein] synthase II: KPNIH31_09750, KPNIH31_13025.
Step 18: 3-Oxododecanoyl-[acp] <=> (3R)-3-Hydroxydodecanoyl-[acyl-carrier protein]. (3R)-3-Hydroxydodecanoyl-[acyl-carrier protein] + NADP+ <=> 3-Oxododecanoyl-[acp] + NADPH + H+ (R04964, EC 1.1.1.100). Catalysed by 3-oxoacyl-[acyl-carrier protein] reductase: KPNIH31_02825, KPNIH31_07350, fabG, KPNIH31_12660.
Step 19: (3R)-3-Hydroxydodecanoyl-[acyl-carrier protein] <=> trans-Dodec-2-enoyl-[acp]. (3R)-3-Hydroxydodecanoyl-[acyl-carrier protein] <=> trans-Dodec-2-enoyl-[acp] + H2O (R04965, EC 4.2.1.59). Catalysed by 3-hydroxyacyl-[acyl-carrier protein] dehydratase / trans-2-decenoyl-[acyl-carrier protein] isomerase: KPNIH31_09210; 3-hydroxyacyl-[acyl-carrier-protein] dehydratase: KPNIH31_03185.
Step 20: trans-Dodec-2-enoyl-[acp] <=> Dodecanoyl-[acyl-carrier protein]. Dodecanoyl-[acyl-carrier protein] + NAD+ <=> trans-Dodec-2-enoyl-[acp] + NADH + H+ (R04724, EC 1.3.1.9). Catalysed by enoyl-[acyl-carrier protein] reductase I: KPNIH31_10815. Alternatively: Dodecanoyl-[acyl-carrier protein] + NADP+ <=> trans-Dodec-2-enoyl-[acp] + NADPH + H+ (R04725, EC 1.3.1.10). Catalysed by enoyl-[acyl-carrier protein] reductase I: KPNIH31_10815.
Step 21: Dodecanoyl-[acyl-carrier protein] + Malonyl-[acyl-carrier protein] <=> 3-Oxotetradecanoyl-[acp]. Dodecanoyl-[acyl-carrier protein] + Malonyl-[acyl-carrier protein] <=> 3-Oxotetradecanoyl-[acp] + CO2 + Acyl-carrier protein (R04726, EC 2.3.1.179, 2.3.1.41). Catalysed by 3-oxoacyl-[acyl-carrier-protein] synthase I: KPNIH31_18055; 3-oxoacyl-[acyl-carrier-protein] synthase II: KPNIH31_09750, KPNIH31_13025.
Step 22: 3-Oxotetradecanoyl-[acp] <=> (3R)-3-Hydroxytetradecanoyl-[acyl-carrier protein]. (3R)-3-Hydroxytetradecanoyl-[acyl-carrier protein] + NADP+ <=> 3-Oxotetradecanoyl-[acp] + NADPH + H+ (R04566, EC 1.1.1.100). Catalysed by 3-oxoacyl-[acyl-carrier protein] reductase: KPNIH31_02825, KPNIH31_07350, fabG, KPNIH31_12660.
Step 23: (3R)-3-Hydroxytetradecanoyl-[acyl-carrier protein] <=> trans-Tetradec-2-enoyl-[acp]. (3R)-3-Hydroxytetradecanoyl-[acyl-carrier protein] <=> trans-Tetradec-2-enoyl-[acp] + H2O (R04568, EC 4.2.1.59). Catalysed by 3-hydroxyacyl-[acyl-carrier protein] dehydratase / trans-2-decenoyl-[acyl-carrier protein] isomerase: KPNIH31_09210; 3-hydroxyacyl-[acyl-carrier-protein] dehydratase: KPNIH31_03185.
Step 24: trans-Tetradec-2-enoyl-[acp] <=> Tetradecanoyl-[acp]. Tetradecanoyl-[acp] + NAD+ <=> trans-Tetradec-2-enoyl-[acp] + NADH + H+ (R04966, EC 1.3.1.9). Catalysed by enoyl-[acyl-carrier protein] reductase I: KPNIH31_10815. Alternatively: Tetradecanoyl-[acp] + NADP+ <=> trans-Tetradec-2-enoyl-[acp] + NADPH + H+ (R04967, EC 1.3.1.10). Catalysed by enoyl-[acyl-carrier protein] reductase I: KPNIH31_10815.
Step 25: Tetradecanoyl-[acp] + Malonyl-[acyl-carrier protein] <=> 3-Oxohexadecanoyl-[acp]. Tetradecanoyl-[acp] + Malonyl-[acyl-carrier protein] <=> 3-Oxohexadecanoyl-[acp] + CO2 + Acyl-carrier protein (R04968, EC 2.3.1.179, 2.3.1.41). Catalysed by 3-oxoacyl-[acyl-carrier-protein] synthase I: KPNIH31_18055; 3-oxoacyl-[acyl-carrier-protein] synthase II: KPNIH31_09750, KPNIH31_13025.
Step 26: 3-Oxohexadecanoyl-[acp] <=> (3R)-3-Hydroxypalmitoyl-[acyl-carrier protein]. (3R)-3-Hydroxypalmitoyl-[acyl-carrier protein] + NADP+ <=> 3-Oxohexadecanoyl-[acp] + NADPH + H+ (R04543, EC 1.1.1.100). Catalysed by 3-oxoacyl-[acyl-carrier protein] reductase: KPNIH31_02825, KPNIH31_07350, fabG, KPNIH31_12660.
Step 27: (3R)-3-Hydroxypalmitoyl-[acyl-carrier protein] <=> trans-Hexadec-2-enoyl-[acp]. (3R)-3-Hydroxypalmitoyl-[acyl-carrier protein] <=> trans-Hexadec-2-enoyl-[acp] + H2O (R04544, EC 4.2.1.59). Catalysed by 3-hydroxyacyl-[acyl-carrier protein] dehydratase / trans-2-decenoyl-[acyl-carrier protein] isomerase: KPNIH31_09210; 3-hydroxyacyl-[acyl-carrier-protein] dehydratase: KPNIH31_03185.
Step 28: trans-Hexadec-2-enoyl-[acp] <=> Hexadecanoyl-[acp]. Hexadecanoyl-[acp] + NAD+ <=> trans-Hexadec-2-enoyl-[acp] + NADH + H+ (R04969, EC 1.3.1.9). Catalysed by enoyl-[acyl-carrier protein] reductase I: KPNIH31_10815. Alternatively: Hexadecanoyl-[acp] + NADP+ <=> trans-Hexadec-2-enoyl-[acp] + NADPH + H+ (R04970, EC 1.3.1.10). Catalysed by enoyl-[acyl-carrier protein] reductase I: KPNIH31_10815.

beta-Oxidation (module M00087, complete in this genome):
Step 1: Palmitoyl-CoA <=> trans-Hexadec-2-enoyl-CoA. Palmitoyl-CoA + FAD <=> trans-Hexadec-2-enoyl-CoA + FADH2 (R01279, EC 1.3.99.-). Catalysed by acyl-CoA dehydrogenase: fadE (KPNIH31_02975).
Step 2: trans-Hexadec-2-enoyl-CoA <=> (S)-3-Hydroxyhexadecanoyl-CoA. (S)-3-Hydroxyhexadecanoyl-CoA <=> trans-Hexadec-2-enoyl-CoA + H2O (R04738, EC 4.2.1.17). Catalysed by enoyl-CoA hydratase: KPNIH31_11425; 3-hydroxyacyl-CoA dehydrogenase / enoyl-CoA hydratase / 3-hydroxybutyryl-CoA epimerase: fadJ (KPNIH31_18105); 3-hydroxyacyl-CoA dehydrogenase / enoyl-CoA hydratase / 3-hydroxybutyryl-CoA epimerase / enoyl-CoA isomerase: fadB (KPNIH31_01005).
Step 3: (S)-3-Hydroxyhexadecanoyl-CoA <=> 3-Oxopalmitoyl-CoA. (S)-3-Hydroxyhexadecanoyl-CoA + NAD+ <=> 3-Oxopalmitoyl-CoA + NADH + H+ (R04737, EC 1.1.1.35). Catalysed by 3-hydroxyacyl-CoA dehydrogenase / enoyl-CoA hydratase / 3-hydroxybutyryl-CoA epimerase: fadJ; 3-hydroxyacyl-CoA dehydrogenase / enoyl-CoA hydratase / 3-hydroxybutyryl-CoA epimerase / enoyl-CoA isomerase: fadB.
Step 4: 3-Oxopalmitoyl-CoA <=> Tetradecanoyl-CoA + Acetyl-CoA. Tetradecanoyl-CoA + Acetyl-CoA <=> CoA + 3-Oxopalmitoyl-CoA (R03991, EC 2.3.1.16). Catalysed by acetyl-CoA acyltransferase: fadA (KPNIH31_01000), fadI (KPNIH31_18110).
Step 5: Tetradecanoyl-CoA <=> trans-Tetradec-2-enoyl-CoA. Tetradecanoyl-CoA + FAD <=> trans-Tetradec-2-enoyl-CoA + FADH2 (R03990, EC 1.3.99.-). Catalysed by acyl-CoA dehydrogenase: fadE.
Step 6: trans-Tetradec-2-enoyl-CoA <=> (S)-3-Hydroxytetradecanoyl-CoA. (S)-3-Hydroxytetradecanoyl-CoA <=> trans-Tetradec-2-enoyl-CoA + H2O (R04740, EC 4.2.1.17). Catalysed by enoyl-CoA hydratase: KPNIH31_11425; 3-hydroxyacyl-CoA dehydrogenase / enoyl-CoA hydratase / 3-hydroxybutyryl-CoA epimerase: fadJ; 3-hydroxyacyl-CoA dehydrogenase / enoyl-CoA hydratase / 3-hydroxybutyryl-CoA epimerase / enoyl-CoA isomerase: fadB.
Step 7: (S)-3-Hydroxytetradecanoyl-CoA <=> 3-Oxotetradecanoyl-CoA. (S)-3-Hydroxytetradecanoyl-CoA + NAD+ <=> 3-Oxotetradecanoyl-CoA + NADH (R04739, EC 1.1.1.35). Catalysed by 3-hydroxyacyl-CoA dehydrogenase / enoyl-CoA hydratase / 3-hydroxybutyryl-CoA epimerase: fadJ; 3-hydroxyacyl-CoA dehydrogenase / enoyl-CoA hydratase / 3-hydroxybutyryl-CoA epimerase / enoyl-CoA isomerase: fadB.
Step 8: 3-Oxotetradecanoyl-CoA <=> Lauroyl-CoA + Acetyl-CoA. Lauroyl-CoA + Acetyl-CoA <=> CoA + 3-Oxotetradecanoyl-CoA (R03858, EC 2.3.1.16). Catalysed by acetyl-CoA acyltransferase: fadA, fadI.
Step 9: Lauroyl-CoA <=> 2-trans-Dodecenoyl-CoA. Lauroyl-CoA + FAD <=> 2-trans-Dodecenoyl-CoA + FADH2 (R03857, EC 1.3.99.-). Catalysed by acyl-CoA dehydrogenase: fadE.
Step 10: 2-trans-Dodecenoyl-CoA <=> (S)-3-Hydroxydodecanoyl-CoA. (S)-3-Hydroxydodecanoyl-CoA <=> 2-trans-Dodecenoyl-CoA + H2O (R04170, EC 4.2.1.17). Catalysed by enoyl-CoA hydratase: KPNIH31_11425; 3-hydroxyacyl-CoA dehydrogenase / enoyl-CoA hydratase / 3-hydroxybutyryl-CoA epimerase: fadJ; 3-hydroxyacyl-CoA dehydrogenase / enoyl-CoA hydratase / 3-hydroxybutyryl-CoA epimerase / enoyl-CoA isomerase: fadB.
Step 11: (S)-3-Hydroxydodecanoyl-CoA <=> 3-Oxododecanoyl-CoA. (S)-3-Hydroxydodecanoyl-CoA + NAD+ <=> 3-Oxododecanoyl-CoA + NADH + H+ (R04741, EC 1.1.1.35). Catalysed by 3-hydroxyacyl-CoA dehydrogenase / enoyl-CoA hydratase / 3-hydroxybutyryl-CoA epimerase: fadJ; 3-hydroxyacyl-CoA dehydrogenase / enoyl-CoA hydratase / 3-hydroxybutyryl-CoA epimerase / enoyl-CoA isomerase: fadB.
Step 12: 3-Oxododecanoyl-CoA <=> Decanoyl-CoA + Acetyl-CoA. Decanoyl-CoA + Acetyl-CoA <=> CoA + 3-Oxododecanoyl-CoA (R04742, EC 2.3.1.16). Catalysed by acetyl-CoA acyltransferase: fadA, fadI.
Step 13: Decanoyl-CoA <=> trans-Dec-2-enoyl-CoA. Decanoyl-CoA + FAD <=> trans-Dec-2-enoyl-CoA + FADH2 (R04754, EC 1.3.99.-). Catalysed by acyl-CoA dehydrogenase: fadE.
Step 14: trans-Dec-2-enoyl-CoA <=> (S)-Hydroxydecanoyl-CoA. (S)-Hydroxydecanoyl-CoA <=> trans-Dec-2-enoyl-CoA + H2O (R04744, EC 4.2.1.17). Catalysed by enoyl-CoA hydratase: KPNIH31_11425; 3-hydroxyacyl-CoA dehydrogenase / enoyl-CoA hydratase / 3-hydroxybutyryl-CoA epimerase: fadJ; 3-hydroxyacyl-CoA dehydrogenase / enoyl-CoA hydratase / 3-hydroxybutyryl-CoA epimerase / enoyl-CoA isomerase: fadB.
Step 15: (S)-Hydroxydecanoyl-CoA <=> 3-Oxodecanoyl-CoA. Reaction R04743. No gene is listed for this step.
Step 16: 3-Oxodecanoyl-CoA <=> Octanoyl-CoA + Acetyl-CoA. Octanoyl-CoA + Acetyl-CoA <=> CoA + 3-Oxodecanoyl-CoA (R03778, EC 2.3.1.16). Catalysed by acetyl-CoA acyltransferase: fadA, fadI.
Step 17: Octanoyl-CoA <=> trans-Oct-2-enoyl-CoA. Octanoyl-CoA + FAD <=> trans-Oct-2-enoyl-CoA + FADH2 (R03777, EC 1.3.99.-). Catalysed by acyl-CoA dehydrogenase: fadE.
Step 18: trans-Oct-2-enoyl-CoA <=> (S)-3-Hydroxyoctanoyl-CoA. (S)-3-Hydroxyoctanoyl-CoA <=> trans-Oct-2-enoyl-CoA + H2O (R04746, EC 4.2.1.17). Catalysed by enoyl-CoA hydratase: KPNIH31_11425; 3-hydroxyacyl-CoA dehydrogenase / enoyl-CoA hydratase / 3-hydroxybutyryl-CoA epimerase: fadJ; 3-hydroxyacyl-CoA dehydrogenase / enoyl-CoA hydratase / 3-hydroxybutyryl-CoA epimerase / enoyl-CoA isomerase: fadB.
Step 19: (S)-3-Hydroxyoctanoyl-CoA <=> 3-Oxooctanoyl-CoA. (S)-3-Hydroxyoctanoyl-CoA + NAD+ <=> 3-Oxooctanoyl-CoA + NADH + H+ (R04745, EC 1.1.1.35). Catalysed by 3-hydroxyacyl-CoA dehydrogenase / enoyl-CoA hydratase / 3-hydroxybutyryl-CoA epimerase: fadJ; 3-hydroxyacyl-CoA dehydrogenase / enoyl-CoA hydratase / 3-hydroxybutyryl-CoA epimerase / enoyl-CoA isomerase: fadB.
Step 20: 3-Oxooctanoyl-CoA <=> Hexanoyl-CoA + Acetyl-CoA. Hexanoyl-CoA + Acetyl-CoA <=> CoA + 3-Oxooctanoyl-CoA (R04747, EC 2.3.1.16). Catalysed by acetyl-CoA acyltransferase: fadA, fadI.
Step 21: Hexanoyl-CoA <=> trans-Hex-2-enoyl-CoA. Hexanoyl-CoA + FAD <=> trans-Hex-2-enoyl-CoA + FADH2 (R04751, EC 1.3.99.-). Catalysed by acyl-CoA dehydrogenase: fadE.
Step 22: trans-Hex-2-enoyl-CoA <=> (S)-Hydroxyhexanoyl-CoA. (S)-Hydroxyhexanoyl-CoA <=> trans-Hex-2-enoyl-CoA + H2O (R04749, EC 4.2.1.17). Catalysed by enoyl-CoA hydratase: KPNIH31_11425; 3-hydroxyacyl-CoA dehydrogenase / enoyl-CoA hydratase / 3-hydroxybutyryl-CoA epimerase: fadJ; 3-hydroxyacyl-CoA dehydrogenase / enoyl-CoA hydratase / 3-hydroxybutyryl-CoA epimerase / enoyl-CoA isomerase: fadB.
Step 23: (S)-Hydroxyhexanoyl-CoA <=> 3-Oxohexanoyl-CoA. (S)-Hydroxyhexanoyl-CoA + NAD+ <=> 3-Oxohexanoyl-CoA + NADH + H+ (R04748, EC 1.1.1.35). Catalysed by 3-hydroxyacyl-CoA dehydrogenase / enoyl-CoA hydratase / 3-hydroxybutyryl-CoA epimerase: fadJ; 3-hydroxyacyl-CoA dehydrogenase / enoyl-CoA hydratase / 3-hydroxybutyryl-CoA epimerase / enoyl-CoA isomerase: fadB.
Step 24: 3-Oxohexanoyl-CoA <=> Butanoyl-CoA + Acetyl-CoA. Acetyl-CoA + Butanoyl-CoA <=> CoA + 3-Oxohexanoyl-CoA (R01177, EC 2.3.1.16, 2.3.1.9). Catalysed by acetyl-CoA C-acetyltransferase: KPNIH31_12655, KPNIH31_21070; acetyl-CoA acyltransferase: fadA, fadI.
Step 25: Butanoyl-CoA <=> Crotonoyl-CoA. Butanoyl-CoA + FAD <=> FADH2 + Crotonoyl-CoA (R01175, EC 1.3.99.-). Catalysed by acyl-CoA dehydrogenase: fadE.
Step 26: Crotonoyl-CoA <=> (S)-3-Hydroxybutanoyl-CoA. (S)-3-Hydroxybutanoyl-CoA <=> Crotonoyl-CoA + H2O (R03026, EC 4.2.1.17). Catalysed by enoyl-CoA hydratase: KPNIH31_11425; 3-hydroxyacyl-CoA dehydrogenase / enoyl-CoA hydratase / 3-hydroxybutyryl-CoA epimerase: fadJ; 3-hydroxyacyl-CoA dehydrogenase / enoyl-CoA hydratase / 3-hydroxybutyryl-CoA epimerase / enoyl-CoA isomerase: fadB.
Step 27: (S)-3-Hydroxybutanoyl-CoA <=> Acetoacetyl-CoA. (S)-3-Hydroxybutanoyl-CoA + NAD+ <=> Acetoacetyl-CoA + NADH + H+ (R01975, EC 1.1.1.35). Catalysed by 3-hydroxyacyl-CoA dehydrogenase / enoyl-CoA hydratase / 3-hydroxybutyryl-CoA epimerase: fadJ; 3-hydroxyacyl-CoA dehydrogenase / enoyl-CoA hydratase / 3-hydroxybutyryl-CoA epimerase / enoyl-CoA isomerase: fadB.
Step 28: Acetoacetyl-CoA <=> Acetyl-CoA. 2 Acetyl-CoA <=> CoA + Acetoacetyl-CoA (R00238, EC 2.3.1.16, 2.3.1.9). Catalysed by acetyl-CoA C-acetyltransferase: KPNIH31_12655, KPNIH31_21070; acetyl-CoA acyltransferase: fadA, fadI.

Tetrahydrofolate biosynthesis, GTP => THF (module M00126, complete in this genome):
Step 1: GTP <=> Formamidopyrimidine nucleoside triphosphate. GTP + H2O <=> Formamidopyrimidine nucleoside triphosphate (R00428, EC 3.5.4.16). Catalysed by GTP cyclohydrolase IA: folE (KPNIH31_17395).
Step 2: Formamidopyrimidine nucleoside triphosphate <=> 2,5-Diaminopyrimidine nucleoside triphosphate. Formamidopyrimidine nucleoside triphosphate + H2O <=> 2,5-Diaminopyrimidine nucleoside triphosphate + Formate (R05046, EC 3.5.4.16). Catalysed by GTP cyclohydrolase IA: folE.
Step 3: 2,5-Diaminopyrimidine nucleoside triphosphate <=> 2,5-Diamino-6-(5'-triphosphoryl-3',4'-trihydroxy-2'-oxopentyl)-amino-4-oxopyrimidine (R05048, EC 3.5.4.16). Catalysed by GTP cyclohydrolase IA: folE.
Step 4: 2,5-Diamino-6-(5'-triphosphoryl-3',4'-trihydroxy-2'-oxopentyl)-amino-4-oxopyrimidine <=> 7,8-Dihydroneopterin 3'-triphosphate. 7,8-Dihydroneopterin 3'-triphosphate + H2O <=> 2,5-Diamino-6-(5'-triphosphoryl-3',4'-trihydroxy-2'-oxopentyl)-amino-4-oxopyrimidine (R04639, EC 3.5.4.16). Catalysed by GTP cyclohydrolase IA: folE.
Step 5: 7,8-Dihydroneopterin 3'-triphosphate <=> Dihydroneopterin phosphate. 7,8-Dihydroneopterin 3'-triphosphate + H2O <=> Dihydroneopterin phosphate + Diphosphate (R04638, EC 3.6.1.67). Catalysed by dihydroneopterin triphosphate diphosphatase: nudB (KPNIH31_16315).
Step 6: Dihydroneopterin phosphate <=> 7,8-Dihydroneopterin. Reaction R04621. No gene is listed for this step.
  Alternative to steps 5-6: 7,8-Dihydroneopterin 3'-triphosphate <=> 7,8-Dihydroneopterin. 7,8-Dihydroneopterin 3'-triphosphate + 3 H2O <=> 7,8-Dihydroneopterin + 3 Orthophosphate (R04620, EC 3.1.3.1). Catalysed by alkaline phosphatase: KPNIH31_05720.
Step 7: 7,8-Dihydroneopterin <=> 6-(Hydroxymethyl)-7,8-dihydropterin. 7,8-Dihydroneopterin <=> Glycolaldehyde + 6-(Hydroxymethyl)-7,8-dihydropterin (R03504, EC 4.1.2.25). Catalysed by 7,8-dihydroneopterin aldolase/epimerase/oxygenase: folB (KPNIH31_22040).
Step 8: 6-(Hydroxymethyl)-7,8-dihydropterin <=> 6-Hydroxymethyl-7,8-dihydropterin diphosphate. ATP + 6-(Hydroxymethyl)-7,8-dihydropterin <=> AMP + 6-Hydroxymethyl-7,8-dihydropterin diphosphate (R03503, EC 2.7.6.3). Catalysed by 2-amino-4-hydroxy-6-hydroxymethyldihydropteridine diphosphokinase: KPNIH31_03460.
Step 9: From the product of step 7: 6-(Hydroxymethyl)-7,8-dihydropterin <=> Dihydropteroate. 6-(Hydroxymethyl)-7,8-dihydropterin + 4-Aminobenzoate <=> Dihydropteroate + H2O (R03066, EC 2.5.1.15). Catalysed by dihydropteroate synthase: folP (KPNIH31_22920).
Step 10: From the product of step 8: 6-Hydroxymethyl-7,8-dihydropterin diphosphate <=> Dihydropteroate. 6-Hydroxymethyl-7,8-dihydropterin diphosphate + 4-Aminobenzoate <=> Diphosphate + Dihydropteroate (R03067, EC 2.5.1.15). Catalysed by dihydropteroate synthase: folP.
Step 11: Dihydropteroate <=> Dihydrofolate. ATP + Dihydropteroate + L-Glutamate <=> ADP + Orthophosphate + Dihydrofolate (R02237, EC 6.3.2.12, 6.3.2.17). Catalysed by dihydrofolate synthase / folylpolyglutamate synthase: KPNIH31_18015.
Step 12: Dihydrofolate <=> Tetrahydrofolate. Tetrahydrofolate + NAD+ <=> Dihydrofolate + NADH + H+ (R00936, EC 1.5.1.3). Catalysed by dihydrofolate reductase: folA (KPNIH31_03985); dihydromonapterin reductase / dihydrofolate reductase: KPNIH31_11680; dihydrofolate reductase (trimethoprim resistance protein): KPNIH31_26610. Alternatively: Tetrahydrofolate + NADP+ <=> Dihydrofolate + NADPH + H+ (R00939, EC 1.5.1.3). Catalysed by dihydrofolate reductase: folA; dihydromonapterin reductase / dihydrofolate reductase: KPNIH31_11680; dihydrofolate reductase (trimethoprim resistance protein): KPNIH31_26610.

Citrate cycle (TCA cycle, Krebs cycle) (module M00009, complete in this genome):
Step 1: Acetyl-CoA + Oxaloacetate <=> Citrate. Citrate + CoA <=> Acetyl-CoA + H2O + Oxaloacetate (R00351, EC 2.3.3.1). Catalysed by citrate synthase: gltA (KPNIH31_06605), gltA (KPNIH31_07915).
Step 2: Citrate <=> Isocitrate. Citrate <=> cis-Aconitate + H2O (R01325, EC 4.2.1.3). Catalysed by aconitate hydratase 2 / 2-methylisocitrate dehydratase: KPNIH31_03555; aconitate hydratase A / 2-methylisocitrate dehydratase: KPNIH31_10745. Then: Isocitrate <=> cis-Aconitate + H2O (R01900, EC 4.2.1.3). Catalysed by aconitate hydratase 2 / 2-methylisocitrate dehydratase: KPNIH31_03555; aconitate hydratase A / 2-methylisocitrate dehydratase: KPNIH31_10745. Alternatively: Citrate <=> Isocitrate (R01324, EC 4.2.1.3). Catalysed by aconitate hydratase 2 / 2-methylisocitrate dehydratase: KPNIH31_03555; aconitate hydratase A / 2-methylisocitrate dehydratase: KPNIH31_10745.
Step 3: Isocitrate <=> 2-Oxoglutarate. Isocitrate + NADP+ <=> Oxalosuccinate + NADPH + H+ (R01899, EC 1.1.1.42). Catalysed by isocitrate dehydrogenase: KPNIH31_10025. Then: Oxalosuccinate <=> 2-Oxoglutarate + CO2 (R00268, EC 1.1.1.42). Catalysed by isocitrate dehydrogenase: KPNIH31_10025. Alternatively: Isocitrate + NADP+ <=> 2-Oxoglutarate + CO2 + NADPH + H+ (R00267, EC 1.1.1.42). Catalysed by isocitrate dehydrogenase: KPNIH31_10025.
Step 4: 2-Oxoglutarate + Enzyme N6-(lipoyl)lysine => [Dihydrolipoyllysine-residue succinyltransferase] S-succinyldihydrolipoyllysine. 2-Oxoglutarate + Thiamin diphosphate <=> 3-Carboxy-1-hydroxypropyl-ThPP + CO2 (R00621, EC 1.2.4.2). Catalysed by 2-oxoglutarate dehydrogenase E1 component: KPNIH31_07940. Then: 3-Carboxy-1-hydroxypropyl-ThPP + Enzyme N6-(lipoyl)lysine <=> [Dihydrolipoyllysine-residue succinyltransferase] S-succinyldihydrolipoyllysine + Thiamin diphosphate (R03316, EC 1.2.4.2). Catalysed by 2-oxoglutarate dehydrogenase E1 component: KPNIH31_07940. Alternatively: 2-Oxoglutarate + Enzyme N6-(lipoyl)lysine <=> [Dihydrolipoyllysine-residue succinyltransferase] S-succinyldihydrolipoyllysine + CO2 (R01700, EC 1.2.4.2). Catalysed by 2-oxoglutarate dehydrogenase E1 component: KPNIH31_07940.
Step 5: [Dihydrolipoyllysine-residue succinyltransferase] S-succinyldihydrolipoyllysine => Succinyl-CoA + Enzyme N6-(dihydrolipoyl)lysine. Succinyl-CoA + Enzyme N6-(dihydrolipoyl)lysine <=> CoA + [Dihydrolipoyllysine-residue succinyltransferase] S-succinyldihydrolipoyllysine (R02570, EC 2.3.1.61). Catalysed by 2-oxoglutarate dehydrogenase E2 component (dihydrolipoamide succinyltransferase): KPNIH31_07945.
Step 6: Enzyme N6-(dihydrolipoyl)lysine <=> Enzyme N6-(lipoyl)lysine. Enzyme N6-(dihydrolipoyl)lysine + NAD+ <=> Enzyme N6-(lipoyl)lysine + NADH + H+ (R07618, EC 1.8.1.4). Catalysed by dihydrolipoyl dehydrogenase: KPNIH31_02800, KPNIH31_03580.
Step 7: Succinyl-CoA <=> Succinate. ATP + Succinate + CoA <=> ADP + Orthophosphate + Succinyl-CoA (R00405, EC 6.2.1.5). Catalysed by succinyl-CoA synthetase alpha subunit: KPNIH31_07955; succinyl-CoA synthetase beta subunit: sucC (KPNIH31_07950).
Step 8: Succinate <=> Fumarate. Quinone + Succinate <=> Hydroquinone + Fumarate (R02164, EC 1.3.5.1). Catalysed by succinate dehydrogenase flavoprotein subunit: sdhA (KPNIH31_07930); succinate dehydrogenase iron-sulfur subunit: sdhB (KPNIH31_07935); succinate dehydrogenase cytochrome b subunit: sdhC (KPNIH31_07920); succinate dehydrogenase membrane anchor subunit: sdhD (KPNIH31_07925); succinate dehydrogenase flavoprotein subunit: KPNIH31_02210; succinate dehydrogenase iron-sulfur subunit: KPNIH31_02205; succinate dehydrogenase subunit C: KPNIH31_02200; succinate dehydrogenase subunit D: KPNIH31_02195.
Step 9: Fumarate <=> (S)-Malate. (S)-Malate <=> Fumarate + H2O (R01082, EC 4.2.1.2). Catalysed by fumarate hydratase D: KPNIH31_14710; fumarate hydratase, class I: KPNIH31_11645, KPNIH31_11810; fumarate hydratase, class II: fumC (KPNIH31_11650).
Step 10: (S)-Malate <=> Oxaloacetate. (S)-Malate + NAD+ <=> Oxaloacetate + NADH + H+ (R00342, EC 1.1.1.37). Catalysed by malate dehydrogenase: KPNIH31_23225. Alternatively: (S)-Malate + Quinone <=> Oxaloacetate + Hydroquinone (R00361, EC 1.1.5.4). Catalysed by malate dehydrogenase (quinone): KPNIH31_11855, KPNIH31_17595.

De novo purine biosynthesis, PRPP + glutamine => IMP (module M00048, complete in this genome):
Step 1: 5-Phospho-alpha-D-ribose 1-diphosphate + L-Glutamine <=> 5-Phosphoribosylamine. 5-Phosphoribosylamine + Diphosphate + L-Glutamate <=> L-Glutamine + 5-Phospho-alpha-D-ribose 1-diphosphate + H2O (R01072, EC 2.4.2.14). Catalysed by amidophosphoribosyltransferase: KPNIH31_18000.
Step 2: 5-Phosphoribosylamine <=> 5'-Phosphoribosylglycinamide. ATP + 5-Phosphoribosylamine + Glycine <=> ADP + Orthophosphate + 5'-Phosphoribosylglycinamide (R04144, EC 6.3.4.13). Catalysed by phosphoribosylamine---glycine ligase: KPNIH31_01245.
Step 3: 5'-Phosphoribosylglycinamide <=> 5'-Phosphoribosyl-N-formylglycinamide. 10-Formyltetrahydrofolate + 5'-Phosphoribosylglycinamide <=> Tetrahydrofolate + 5'-Phosphoribosyl-N-formylglycinamide (R04325, EC 2.1.2.2). Catalysed by phosphoribosylglycinamide formyltransferase 1: purN (KPNIH31_18900). Alternatively: Formate + ATP + 5'-Phosphoribosylglycinamide <=> ADP + Orthophosphate + 5'-Phosphoribosyl-N-formylglycinamide (R06974, EC 6.3.1.21). Catalysed by phosphoribosylglycinamide formyltransferase 2: KPNIH31_16235.
Step 4: 5'-Phosphoribosyl-N-formylglycinamide <=> 2-(Formamido)-N1-(5'-phosphoribosyl)acetamidine. ATP + 5'-Phosphoribosyl-N-formylglycinamide + L-Glutamine + H2O <=> ADP + Orthophosphate + 2-(Formamido)-N1-(5'-phosphoribosyl)acetamidine + L-Glutamate (R04463, EC 6.3.5.3). Catalysed by phosphoribosylformylglycinamidine synthase: KPNIH31_19170.
Step 5: 2-(Formamido)-N1-(5'-phosphoribosyl)acetamidine <=> Aminoimidazole ribotide. ATP + 2-(Formamido)-N1-(5'-phosphoribosyl)acetamidine <=> ADP + Orthophosphate + Aminoimidazole ribotide (R04208, EC 6.3.3.1). Catalysed by phosphoribosylformylglycinamidine cyclo-ligase: KPNIH31_18895.
